One subsystem of coreModel_gimme_rna (diCenzo-GC/Tn-Core), a genome-scale metabolic model of an organism or community that the file does not name: 12 reactions and 10 genes.
The model file names no subsystems; reactions are grouped by the subsystem or pathway that their identifiers have in BiGG, VMH, KEGG or MetaCyc, so a group may be only a fragment of its pathway.

1. Isocitrate:NADP+ oxidoreductase (decarboxylating), EC 1.1.1.42
   NADP + Isocitrate <=> H+ + NADPH + Oxalosuccinate  (cytosol)
   Genes: smc00480
   Note: PROTEIN_ASSOCIATION:icd;KEGG_RID:R01899;PROTEIN_CLASS:1.1.1.42

2. Oxalosuccinate:NADP+ oxidoreductase (decarboxylating), EC 1.1.1.42, 4.1.1.-
   H+ + Oxalosuccinate => CO2 + 2-Oxoglutarate  (cytosol)
   Genes: smc00480
   Note: PROTEIN_ASSOCIATION:icd;KEGG_RID:R00268;PROTEIN_CLASS:1.1.1.42

3. 2-Oxoglutarate:Thiamin diphosphate 2-oxidoreductase(decarboxylating, EC 1.2.4.2
   H+ + 2-Oxoglutarate + TPP => CO2 + 3-Carboxy-1-hydroxypropyl-ThPP  (cytosol)
   Genes: smc02482
   Note: PROTEIN_ASSOCIATION:sucA;KEGG_RID:R00621;PROTEIN_CLASS:1.2.4.2

4. 3-Carboxy-1-hydroxypropyl-ThPP:lipoamde, EC 1.2.4.2
   Lipoamide + 3-Carboxy-1-hydroxypropyl-ThPP => TPP + S-Succinyldihydrolipoamide  (cytosol)
   Genes: smc02482
   Note: PROTEIN_ASSOCIATION:sucA;KEGG_RID:R03316;PROTEIN_CLASS:1.2.4.2

5. succinyl-CoA:enzyme N6-(dihydrolipoyl)lysine S-succinyltransferase, EC 2.3.1.61
   Dihydrolipoamide + Succinyl-CoA <=> CoA + S-Succinyldihydrolipoamide  (cytosol)
   Genes: smc02483 and smc02482
   Note: PROTEIN_ASSOCIATION:(sucB and sucA);KEGG_RID:R02570;PROTEIN_CLASS:2.3.1.61

6. (S)-malate:NAD+ oxidoreductase, EC 1.1.1.299, 1.1.1.37
   NAD + L-Malate <=> H+ + NADH + Oxaloacetate  (cytosol)
   Genes: smc02479
   Note: PROTEIN_ASSOCIATION:mdh;KEGG_RID:R00342;PROTEIN_CLASS:1.1.1.37

7. Citrate oxaloacetate-lyase ((pro-3S)-CH2COO- -> acetyl-CoA), EC 2.3.3.1, 2.3.3.16, 2.3.3.3
   Acetyl-CoA + H2O + Oxaloacetate => H+ + CoA + Citrate  (cytosol)
   Genes: smc02087
   Note: PROTEIN_ASSOCIATION:gltA;KEGG_RID:R00351;PROTEIN_CLASS:2.3.3.1

8. citrate hydro-lyase, EC 4.2.1.3, 4.2.1.4
   Citrate <=> H2O + cis-Aconitate  (cytosol)
   Genes: smc03846
   Note: PROTEIN_ASSOCIATION:acnA;KEGG_RID:R01325;PROTEIN_CLASS:4.2.1.3

9. isocitrate hydro-lyase, EC 4.2.1.3
   Isocitrate <=> H2O + cis-Aconitate  (cytosol)
   Genes: smc03846
   Note: PROTEIN_ASSOCIATION:acnA;KEGG_RID:R01900;PROTEIN_CLASS:4.2.1.3

10. Pyruvate:carbon-dioxide ligase (ADP-forming), EC 6.4.1.1
   ATP + H2CO3 + Pyruvate <=> H+ + ADP + Phosphate + Oxaloacetate  (cytosol)
   Genes: smc03895
   Note: PROTEIN_ASSOCIATION:pyc;KEGG_RID:R00344;PROTEIN_CLASS:6.4.1.1

11. (S)-Malate hydro-lyase, EC 4.2.1.2
   L-Malate <=> Fumarate + H2O  (cytosol)
   Genes: smc00149
   Note: PROTEIN_ASSOCIATION:fumC;KEGG_RID:R01082;PROTEIN_CLASS:4.2.1.2

12. Succinate:CoA ligase (ADP-forming), EC 6.2.1.5
   ATP + CoA + Succinate <=> ADP + Phosphate + Succinyl-CoA  (cytosol)
   Genes: smc02480 and smc02481
   Note: PROTEIN_ASSOCIATION:(sucC and sucD);KEGG_RID:R00405;PROTEIN_CLASS:6.2.1.4

Genes: smc00480, smc02479, smc03846, smc02482, smc00149, smc02087, smc02480, smc02481, smc03895, smc02483

Subsystem: Citrate cycle (TCA cycle)